Cardiolipin Biosynthesis CL(22:6(4Z,7Z,10Z,13Z,16Z,19Z)/22:5(4Z,7Z,10Z,13Z,16Z)/16:1(9Z)/22:5(7Z,10Z,13Z,16Z,19Z)) (SMP0254468)

Organism: Homo sapiens
Category: Metabolite Pathway / Metabolic

Description
Cardiolipin (CL) is an important component of the inner mitochondrial membrane where it constitutes about 20% of the total lipid composition. It is essential for the optimal function of numerous enzymes that are involved in mitochondrial energy metabolism (Wikipedia). Cardiolipin biosynthesis occurs mainly in the mitochondria, but there also exists an alternative synthesis route for CDP-diacylglycerol that takes place in the endoplasmic reticulum. This second route may supplement this pathway. All membrane-localized enzymes are coloured dark green in the image. First, dihydroxyacetone phosphate (or glycerone phosphate) from glycolysis is used by the cytosolic enzyme glycerol-3-phosphate dehydrogenase [NAD(+)] to synthesize sn-glycerol 3-phosphate. Second, the mitochondrial outer membrane enzyme glycerol-3-phosphate acyltransferase esterifies an acyl-group to the sn-1 position of sn-glycerol 3-phosphate to form 1-acyl-sn-glycerol 3-phosphate (lysophosphatidic acid or LPA). Third, the enzyme 1-acyl-sn-glycerol-3-phosphate acyltransferase converts LPA into phosphatidic acid (PA or 1,2-diacyl-sn-glycerol 3-phosphate) by esterifying an acyl-group to the sn-2 position of the glycerol backbone. PA is then transferred to the inner mitochondrial membrane to continue cardiolipin synthesis. Fourth, magnesium-dependent phosphatidate cytidylyltransferase catalyzes the conversion of PA into CDP-diacylglycerol. Fifth, CDP-diacylglycerol--glycerol-3-phosphate 3-phosphatidyltransferase synthesizes phosphatidylglycerophosphate (PGP). Sixth, phosphatidylglycerophosphatase and protein-tyrosine phosphatase dephosphorylates PGP to form phosphatidylglycerol (PG). Last, cardiolipin synthase catalyzes the synthesis of cardiolipin by transferring a phosphatidyl group from a second CDP-diacylglycerol to PG. It requires a divalent metal cation cofactor.

References
PMID 16678169, PMID 21173190, PMID 22409430, PMID 16460752, PMID 24549054, PMID 7772607, PMID 14702039, PMID 17974005